Oxidative Phosphorylation in Corynebacterium stationis
Subsystem of KBase model GCF_001941345.1, a genome-scale metabolic model of Corynebacterium stationis. It holds 10 reactions and 16 genes.
The model file names no subsystems; reactions are grouped by the subsystem or pathway that their identifiers have in BiGG, VMH, KEGG or MetaCyc, so a group may be only a fragment of its pathway.

1. hydrogenase (ubiquinone-8: 2 protons) (rxn10118_c0), EC 1.18.99.1
   2 H+ [cytosol] + H2 [cytosol] + Ubiquinone-8 [cytosol] => 2 H+ [extracellular space] + Ubiquinol-8 [cytosol]
   Genes: CSTAT_RS00245

2. succinate dehyrdogenase (rxn10126_c0)
   FADH2 + Ubiquinone-8 => FAD + H+ + Ubiquinol-8  (cytosol)
   Genes: CSTAT_RS01785 and CSTAT_RS01790

3. quinone reductase (rxn08976_c0), EC 1.6.5.2, 1.6.5.3
   NADH + H+ + 2-Demethylmenaquinone 8 => NAD + 2-Demethylmenaquinol 8  (cytosol)
   Genes: CSTAT_RS06380

4. lactate oxidation (rxn08792_c0), EC 1.1.2.3
   L-Lactate + Ubiquinone-8 => Pyruvate + Ubiquinol-8  (cytosol)
   Genes: CSTAT_RS12190

5. formate dehydrogenase (quinone-8: 2 protons) (rxn10114_c0), EC 1.2.2.1
   Formate [cytosol] + 3 H+ [cytosol] + Ubiquinone-8 [cytosol] => CO2 [cytosol] + 2 H+ [extracellular space] + Ubiquinol-8 [cytosol]
   Genes: CSTAT_RS08390 and CSTAT_RS08380 and fdnG [CSTAT_RS08385]

6. Nitrate reductase (Ubiquinol-8) (rxn10120_c0), EC 1.7.99.4
   2 H+ [cytosol] + Nitrate [cytosol] + Ubiquinol-8 [cytosol] => H2O [cytosol] + 2 H+ [extracellular space] + Nitrite [cytosol] + Ubiquinone-8 [cytosol]
   Genes: narJ [CSTAT_RS07915] and narI [CSTAT_RS07920] and narH [CSTAT_RS07910] and CSTAT_RS07905

7. Nitrate reductase (Menaquinol-8) (rxn10121_c0)
   2 H+ [cytosol] + Nitrate [cytosol] + Menaquinol 8 [cytosol] <=> H2O [cytosol] + 2 H+ [extracellular space] + Nitrite [cytosol] + Menaquinone 8 [cytosol]
   Genes: narJ [CSTAT_RS07915] and narI [CSTAT_RS07920] and narH [CSTAT_RS07910] and CSTAT_RS07905

8. NADH dehydrogenase (menaquinone-8 & 0 protons) (rxn08971_c0), EC 1.6.5.3
   NADH + H+ + Menaquinone 8 => NAD + Menaquinol 8  (cytosol)
   Genes: CSTAT_RS06380

9. cytochrome oxidase bd (menaquinol-8: 2 protons) (rxn10806_c0)
   0.5 O2 [cytosol] + 2 H+ [cytosol] + Menaquinol 8 [cytosol] => H2O [cytosol] + 2 H+ [extracellular space] + Menaquinone 8 [cytosol]
   Genes: qcrB [CSTAT_RS04680] or CSTAT_RS00245 or qcrA [CSTAT_RS04675] or cydB [CSTAT_RS00250] or CSTAT_RS01780

10. L-Lactate dehydrogenase (menaquinone) (rxn08793_c0), EC 1.1.2.3
   L-Lactate + Menaquinone 8 => Pyruvate + Menaquinol 8  (cytosol)
   Genes: CSTAT_RS12190

Genes: CSTAT_RS00245, CSTAT_RS01785, CSTAT_RS01790, CSTAT_RS06380, CSTAT_RS12190, CSTAT_RS08390, CSTAT_RS08380, fdnG, narJ, narI, narH, CSTAT_RS07905, qcrB, qcrA, cydB, CSTAT_RS01780